One subsystem of AGORA2 Ruminococcus bicirculans ERR1022408, a genome-scale metabolic model of Ruminococcus bicirculans ERR1022408, version 2.01: 20 reactions and 10 genes.

1. (R)-2,3-Dihydroxy-3-methylpentanoate:NADP+ oxidoreductase, EC 1.1.1.86
   (R)-2,3-Dihydroxy-3-methylpentanoate + NADP+ <-> (R)-3-Hydroxy-3-methyl-2-oxopentanoate + H+ + NADPH  (cytosol)
   Genes: ERR1022408.contigs.RAST.CDS.1029

2. (S)-2-Aceto-2-hydroxybutanoate isomerase, EC 1.1.1.86, 5.4.99.3
   (S)-2-Aceto-2-hydroxybutanoate <-> (R)-3-Hydroxy-3-methyl-2-oxopentanoate  (cytosol)
   Genes: ERR1022408.contigs.RAST.CDS.1029

3. dihydroxy-acid dehydratase (2,3-dihydroxy-3-methylbutanoate), EC 4.2.1.9
   (R)-2,3-Dihydroxy-3-methylbutanoate -> 3-methyl-2-oxobutanoate + H2O  (cytosol)
   Genes: ERR1022408.contigs.RAST.CDS.763

4. 3-methyl-2-oxobutanoate synthase, EC 2.3.3.13, 4.1.3.12
   3-Carboxy-3-hydroxy-4-methylpentanoate + CoA + H+ <-> 3-methyl-2-oxobutanoate + Acetyl-CoA + H2O  (cytosol)
   Genes: ERR1022408.contigs.RAST.CDS.2185

5. Valine Transaminase, EC 2.6.1.42, 2.6.1.6
   2-Oxoglutarate + L-valine <-> 3-methyl-2-oxobutanoate + L-glutamate  (cytosol)
   Genes: ERR1022408.contigs.RAST.CDS.704

6. Isoleucine Transaminase, EC 2.6.1.42
   2-Oxoglutarate + L-isoleucine <-> 3-methyl-2-oxopentanoate + L-glutamate  (cytosol)
   Genes: ERR1022408.contigs.RAST.CDS.704

7. 2-oxoisovalerate dehydrogenase (acylating; 3-methyl-2-oxopentanoate), EC 1.2.1.25
   3-methyl-2-oxopentanoate + CoA + NAD+ -> 2-methylbutanoyl-CoA(4-) + CO2 + NADH  (cytosol)

8. Leucine Transaminase, EC 2.6.1.42, 2.6.1.6, 2.6.1.67
   2-Oxoglutarate + L-leucine <-> 4-methyl-2-oxopentanoate + L-glutamate  (cytosol)
   Genes: ERR1022408.contigs.RAST.CDS.704

9. 2-oxoisovalerate dehydrogenase (acylating; 4-methyl-2-oxopentaoate), EC 1.2.1.25
   4-methyl-2-oxopentanoate + CoA + NAD+ <-> CO2 + Isovaleryl-CoA + NADH  (cytosol)

10. Dihydroxy-acid dehydratase (2,3-dihydroxy-3-methylpentanoate), EC 4.2.1.9
   (R)-2,3-Dihydroxy-3-methylpentanoate -> 3-methyl-2-oxopentanoate + H2O  (cytosol)
   Genes: ERR1022408.contigs.RAST.CDS.763

11. 3-isopropylmalate dehydrogenase (EC 1.1.1.85)
   3-Carboxy-2-hydroxy-4-methylpentanoate + NAD+ <-> 3-Carboxy-4-methyl-2-oxopentanoate + H+ + NADH  (cytosol)
   Genes: ERR1022408.contigs.RAST.CDS.243

12. 2-Oxo-4-methyl-3-carboxypentanoate decarboxylation, EC 1.1.1.85
   3-Carboxy-4-methyl-2-oxopentanoate + H+ -> 4-methyl-2-oxopentanoate + CO2  (cytosol)

13. 3-isopropylmalate dehydratase, EC 4.2.1.33
   3-Carboxy-2-hydroxy-4-methylpentanoate <-> 2-Isopropylmaleate + H2O  (cytosol)
   Genes: ERR1022408.contigs.RAST.CDS.245 or ERR1022408.contigs.RAST.CDS.247 or (ERR1022408.contigs.RAST.CDS.245 and ERR1022408.contigs.RAST.CDS.247)

14. 2-isopropylmalate hydratase, EC 4.2.1.33
   2-Isopropylmaleate + H2O <-> 3-Carboxy-3-hydroxy-4-methylpentanoate  (cytosol)
   Genes: ERR1022408.contigs.RAST.CDS.245 or ERR1022408.contigs.RAST.CDS.247 or (ERR1022408.contigs.RAST.CDS.245 and ERR1022408.contigs.RAST.CDS.247)

15. ketol-acid reductoisomerase (2,3-dihydroxy-3-methylbutanoate), EC 1.1.1.86
   (R)-2,3-Dihydroxy-3-methylbutanoate + NADP+ <-> (S)-2-Acetolactate + H+ + NADPH  (cytosol)
   Genes: ERR1022408.contigs.RAST.CDS.1029

16. 2-Acetolactate pyruvate-lyase (carboxylating), EC 2.2.1.6
   (S)-2-Acetolactate + Thiamine diphosphate <-> Hydroxy ethyl Thiamin diphosphate + Pyruvate  (cytosol)
   Genes: (ERR1022408.contigs.RAST.CDS.241 or ERR1022408.contigs.RAST.CDS.1027) and ERR1022408.contigs.RAST.CDS.1028

17. (S)-2-Aceto-2-hydroxybutanoate pyruvate-lyase (carboxylating), EC 2.2.1.6
   2-Oxobutanoate + Hydroxy ethyl Thiamin diphosphate <-> (S)-2-Aceto-2-hydroxybutanoate + Thiamine diphosphate  (cytosol)
   Genes: ERR1022408.contigs.RAST.CDS.1028 and (ERR1022408.contigs.RAST.CDS.241 or ERR1022408.contigs.RAST.CDS.1027)

18. pyruvatethiamin diphosphate acetaldehydetransferase, EC 2.2.1.6
   H+ + Pyruvate + Thiamine diphosphate -> CO2 + Hydroxy ethyl Thiamin diphosphate  (cytosol)
   Genes: (ERR1022408.contigs.RAST.CDS.1027 or ERR1022408.contigs.RAST.CDS.241) and ERR1022408.contigs.RAST.CDS.1028

19. (S)-2-Acetolactate isomerase, EC 5.4.99.3, 1.1.1.86
   (S)-2-Acetolactate <-> 2-Oxo-3-hydroxyisovalerate  (cytosol)
   Genes: ERR1022408.contigs.RAST.CDS.1029

20. ketol-acid reductoisomerase (2,3-dihydroxy-3-methylbutanoate), EC 1.1.1.86
   (R)-2,3-Dihydroxy-3-methylbutanoate + NADP+ <-> 2-Oxo-3-hydroxyisovalerate + H+ + NADPH  (cytosol)
   Genes: ERR1022408.contigs.RAST.CDS.1029

Subsystem: Valine, leucine, and isoleucine metabolism